Reactions with no subsystem in Rhizobium etli (strain CIAT 652) (part 4 of 8)
Subsystem of Path2Models BMID000000142010, a genome-scale metabolic model of Rhizobium etli (strain CIAT 652). It holds 977 reactions and 851 genes.

- H(+) + an electron-transfer-related quinone + NADPH <=> NADP(+) + an electron-transfer-related quinol in the intracellular. MNXR49847_i (EC 1.6.5.10), encoded by MetaCyc_GH4T_4835_MONOMER.
- pyruvate + an electron-transfer-related quinol <=> an electron-transfer-related quinone + (R)-lactate in the intracellular. MNXR49244_i (EC 1.1.5.-), no gene assigned.
- glycerone phosphate + an electron-transfer-related quinol <=> an electron-transfer-related quinone + sn-glycerol 3-phosphate(2-) in the intracellular. MNXR49865_i (EC 1.1.5.3), encoded by MetaCyc_GH4T_4750_MONOMER.
- hexadecanedioyl-CoA: C37H60N7O19P3S + sn-glycerol 3-phosphate(2-) <=> CoA + 1-C16:0-DCA-2-LPA: C19H35O9P in the intracellular. RXN-13805, encoded by MetaCyc_GH4T_1601_MONOMER or MetaCyc_GH4T_1712_MONOMER.
- sn-glycerol 1-phosphate(2-) + a diacylglycerol prolipoprotein <=> a prolipoprotein + sn-glycerol 3-phosphate(2-) in the intracellular. MNXR63856_i, encoded by MetaCyc_GH4T_3175_MONOMER.
- a prolipoprotein + H2O <=> a cleaved lipoprotein signal peptide + lipoprotein in the intracellular. MNXR61799_i (EC 3.4.23.36), encoded by MetaCyc_GH4T_434_MONOMER.
- H(+) + UDP + 2-(alpha-D-galactosyl)-sn-glycerol 3-phosphate(2-) <=> sn-glycerol 3-phosphate(2-) + UDP-alpha-D-galactose in the intracellular. UDP-galactose:sn-glycerol-3-phosphate 2-alpha-D-galactosyltransferase (EC 2.4.1.137), encoded by MetaCyc_GH4T_4768_MONOMER or MetaCyc_GH4T_3152_MONOMER.
- Ubiquinone-8 + sn-glycerol 3-phosphate(2-) <=> ubiquinol-8 + glycerone phosphate in the intracellular. MNXR55516_i (EC 1.1.5.3, 1.1.99.5), encoded by MetaCyc_GH4T_4750_MONOMER.
- fluoroacetaldehyde + glycerone phosphate <=> 5-fluoro-5-deoxy-d-ribulose-1-phosphate in the intracellular. MNXR21689_i, no gene assigned.
- 5-fluoro-5-deoxy-D-ribose-1-phosphate <=> 5-fluoro-5-deoxy-d-ribulose-1-phosphate in the intracellular. MNXR21688_i (EC 5.3.1.-), no gene assigned.
- L-glutamine residue + sn-glycerol 3-phosphate(2-) <=> an ubiquinol + glycerone phosphate in the intracellular. MNXR63900_i (EC 1.1.5.3), no gene assigned.
- ethanol + L-glutamine residue <=> an ubiquinol + acetaldehyde in the intracellular. MNXR62271_i (EC 1.1.5.5), encoded by MetaCyc_GH4T_5445_MONOMER or MetaCyc_GH4T_4721_MONOMER or MetaCyc_GH4T_5002_MONOMER or MetaCyc_GH4T_2312_MONOMER or MetaCyc_GH4T_2336_MONOMER or MetaCyc_GH4T_3035_MONOMER.
- (S)-dihydroorotate + L-glutamine residue <=> an ubiquinol + orotate in the intracellular. MNXR63948_i (EC 1.3.5.2, 1.3.99.11), no gene assigned.
- H(+) + an ubiquinol + (S)-1-pyrroline-5-carboxylate <=> L-proline + L-glutamine residue in the intracellular. MNXR63984_i, encoded by MetaCyc_GH4T_4981_MONOMER.
- L-proline + a peptide <=> a L-prolyl peptide + H2O in the intracellular. MNXR61747_i (EC 3.4.11.5), encoded by MetaCyc_GH4T_4654_MONOMER or MetaCyc_GH4T_4656_MONOMER or MetaCyc_GH4T_1489_MONOMER or MetaCyc_GH4T_2296_MONOMER.
- L-proline + an L-amino acid <=> a dipeptide with proline at carboxy terminal + H2O in the intracellular. MNXR36926_i (EC 3.4.13.9), encoded by MetaCyc_GH4T_4988_MONOMER or MetaCyc_GH4T_4792_MONOMER or MetaCyc_GH4T_3178_MONOMER.
- H(+) + pyruvate <=> CO(2) + acetaldehyde in the intracellular. pyruvate carboxy-lyase (acetaldehyde-forming) (EC 4.1.1.1, 4.1.1.7, 4.1.1.72, 4.1.1.74, 4.1.1.82), no gene assigned.
- 4-fluoro-L-threonine zwitterion + acetaldehyde <=> L-threonine zwitterion + fluoroacetaldehyde in the intracellular. fluoroacetaldehyde:L-threonine aldehydetransferase (EC 2.2.1.8), no gene assigned.
- 2 H2O + acetaldehyde <=> hydrogen peroxide + ethanol in the intracellular. MNXR1047_i (EC 1.11.1.6), encoded by MetaCyc_GH4T_4425_MONOMER or MetaCyc_GH4T_532_MONOMER.
- ethanol + phosphate <=> ethyl phosphate(2-) + H2O in the intracellular. MNXR23435_i (EC 3.1.3.1), encoded by MetaCyc_GH4T_4388_MONOMER.
- 2-aryl-2-methylmalonic acid <=> CO(2) + 2-arylpropionate in the intracellular. 2-Aryl-2-methylmalonate carboxy-lyase (EC 4.1.1.76), encoded by MetaCyc_GH4T_4795_MONOMER.
- a cis,cis-delta11,29-C48:2-[acp] + a malonyl-[acp] <=> a cis,cis-delta13,31-3-oxo-C50:2-[acp] + CO(2) + holo-[acyl-carrier protein] in the intracellular. MNXR64010_i (EC 2.3.1.179), encoded by MetaCyc_GH4T_1512_MONOMER or MetaCyc_GH4T_2171_MONOMER or MetaCyc_GH4T_2577_MONOMER.
- H(+) + a cis,cis-delta13,31-3-oxo-C50:2-[acp] + NADPH <=> a cis,cis-delta13,31-3-hydroxy C50:2-[acp] + NADP(+) in the intracellular. MNXR64011_i (EC 1.1.1.100), encoded by MetaCyc_GH4T_5034_MONOMER or MetaCyc_GH4T_5061_MONOMER or MetaCyc_GH4T_943_MONOMER or MetaCyc_GH4T_5948_MONOMER or MetaCyc_GH4T_6096_MONOMER or MetaCyc_GH4T_1174_MONOMER or MetaCyc_GH4T_1402_MONOMER or MetaCyc_GH4T_1510_MONOMER or MetaCyc_GH4T_1849_MONOMER or MetaCyc_GH4T_2828_MONOMER or MetaCyc_GH4T_3163_MONOMER or MetaCyc_GH4T_3596_MONOMER or MetaCyc_GH4T_3609_MONOMER or MetaCyc_GH4T_3964_MONOMER or MetaCyc_GH4T_3972_MONOMER or MetaCyc_GH4T_4000_MONOMER or MetaCyc_GH4T_4012_MONOMER.
- a quinone + NADPH <=> NADP(+) + semiquinone in the intracellular. NADPH2:quinone oxidoreductase (EC 1.6.5.5), encoded by MetaCyc_GH4T_4835_MONOMER or MetaCyc_GH4T_1224_MONOMER or MetaCyc_GH4T_4434_MONOMER or MetaCyc_GH4T_2129_MONOMER.
- H(+) + 2 reduced ferredoxin + NADP(+) <=> 2 oxidized ferredoxin + NADPH in the intracellular. Ferredoxin:NADP+ oxidoreductase (EC 1.18.1.2), encoded by MetaCyc_GH4T_2127_MONOMER.
- H(+) + NADPH + 2,5-didehydro-D-gluconate <=> NADP(+) + 2-dehydro-D-gluconate in the intracellular. 2-dehydro-D-gluconate:NADP+ 2-oxidoreductase (EC 1.1.1.274), encoded by MetaCyc_GH4T_4248_MONOMER.
- H(+) + 3-oxosteroid + NADPH <=> 3alpha-sterol + NADP(+) in the intracellular. MNXR63167_i (EC 1.1.1.213, 1.1.1.50), encoded by MetaCyc_GH4T_5349_MONOMER.
- 2,5-didehydro-D-gluconate + NADPH + H(+) <=> 2-dehydro-L-idonate + NADP(+) in the intracellular. RXN0-7020, encoded by MetaCyc_GH4T_4248_MONOMER.
- H(+) + 2-dehydro-L-idonate + AH2 <=> L-sorbosone 2,6-lactone + H2O + an oxidized electron acceptor in the intracellular. MNXR63686_i (EC 1.1.1.-), encoded by MetaCyc_GH4T_5025_MONOMER.
- L-xylo-hexos-2-ulose <=> L-sorbosone 2,6-lactone in the intracellular. MNXR63616_i, no gene assigned.
- AH2 + 3'-ketolactose <=> an oxidized electron acceptor + alpha-lactose in the intracellular. MNXR62003_i (EC 1.1.99.13), no gene assigned.
- H(+) + 2-acetyllactate + an oxidized electron acceptor <=> CO(2) + butane-2,3-dione + AH2 in the intracellular. MNXR63289_i, no gene assigned.
- 2 H(+) + ascorbate + an oxidized electron acceptor <=> AH2 + Ascorbate radical in the intracellular. MNXR62255_i, no gene assigned.
- pyruvate + AH2 <=> (R)-lactate + an oxidized electron acceptor in the intracellular. (R)-2-hydroxy-acid:acceptor 2-oxidoreductase (EC 1.1.99.6), encoded by MetaCyc_GH4T_4958_MONOMER or MetaCyc_GH4T_80_MONOMER.
- H(+) + NADPH + an oxidized electron acceptor <=> AH2 + NADP(+) in the intracellular. NADPH:acceptor oxidoreductase (EC 1.6.99.1, 1.6.99.6), encoded by MetaCyc_GH4T_4512_MONOMER or MetaCyc_GH4T_5190_MONOMER.
- AH2 <=> an oxidized electron acceptor + H2 in the intracellular. hydrogen:(acceptor) oxidoreductase (EC 1.12.1.2, 1.12.2.1, 1.12.99.6), no gene assigned.
- AH2 + L-sorbopyranose <=> D-glucitol + an oxidized electron acceptor in the intracellular. D-Sorbitol:(acceptor) 1-oxidoreductase (EC 1.1.99.21), encoded by MetaCyc_GH4T_5084_MONOMER.
- H2O + hydroxylamine + an oxidized electron acceptor <=> NH4(+) + AH2 + dioxygen in the intracellular. ammonia monooxygenase (EC 1.14.99.39), encoded by MetaCyc_GH4T_2950_MONOMER.
- H(+) + ascorbate + AH2 <=> L-sorbosone 1,4-lactone + an oxidized electron acceptor in the intracellular. MNXR63618_i, encoded by MetaCyc_GH4T_5025_MONOMER.
- L-xylo-hexos-2-ulose <=> L-sorbosone 1,4-lactone in the intracellular. MNXR63617_i, no gene assigned.
- AH2 + (2E)-3-[(3aS,4S,5R,7aS)-5-hydroxy-7a-methyl-1-oxo-octahydro-1H-inden-4-yl]prop-2-enoyl-CoA <=> 5-hydroxy-3-[(3aS,4S,5R,7aS)-7a-methyl-1,5-dioxo-octahydro-1H-inden-4-yl]propanoyl-CoA + an oxidized electron acceptor in the intracellular. MNXR62680_i (EC 1.3.99.-), no gene assigned.
- H(+) + NADPH + 3-[(3aS,4S,7aS)-7a-methyl-1,5-dioxo-octahydro-1H-inden-4-yl]propanoyl-CoA <=> 5-hydroxy-3-[(3aS,4S,5R,7aS)-7a-methyl-1,5-dioxo-octahydro-1H-inden-4-yl]propanoyl-CoA + NADP(+) in the intracellular. MNXR22342_i (EC 1.1.1.145), no gene assigned.
- H(+) + NADPH + 2,5-didehydro-D-gluconate <=> NADP(+) + 5-dehydro-D-gluconate in the intracellular. 5-dehydro-D-gluconate:NADP+ 2-oxidoreductase (EC 1.1.1.-, 1.1.1.215), no gene assigned.
- 2 H(+) + riboflavin + NADPH <=> H(+) + reduced riboflavin + NADP(+) in the intracellular. reduced-riboflavin:NADP+ oxidoreductase (EC 1.5.1.30, 1.5.1.41), encoded by MetaCyc_GH4T_5544_MONOMER or MetaCyc_GH4T_5147_MONOMER or MetaCyc_GH4T_2311_MONOMER or MetaCyc_GH4T_3058_MONOMER.
- H(+) + a trans-Δ3-cis-Δ7-tetradecenoyl-[acp] + NADPH <=> a cis-Δ7-tetradecenoyl-[acp] + NADP(+) in the intracellular. MNXR20967_i (EC 1.3.1.10), no gene assigned.
- a 3-oxo-cis-Δ9-hexadecenoyl-[acp] + CO(2) + holo-[acyl-carrier protein] <=> a cis-Δ7-tetradecenoyl-[acp] + a malonyl-[acp] in the intracellular. MNXR37316_i (EC 2.3.1.41), no gene assigned.
- a cis,cis-delta15,27-C46:2-[acp] + a malonyl-[acp] <=> a cis,cis-delta17,29-3-oxo-C48:2-[acp] + CO(2) + holo-[acyl-carrier protein] in the intracellular. MNXR64076_i (EC 2.3.1.179), encoded by MetaCyc_GH4T_1512_MONOMER or MetaCyc_GH4T_2171_MONOMER or MetaCyc_GH4T_2577_MONOMER.
- H(+) + a cis,cis-delta17,29-3-oxo-C48:2-[acp] + NADPH <=> a cis,cis-delta17,29-3-hydroxyC48:2-[acp] + NADP(+) in the intracellular. MNXR64079_i (EC 1.1.1.100), encoded by MetaCyc_GH4T_5034_MONOMER or MetaCyc_GH4T_5061_MONOMER or MetaCyc_GH4T_943_MONOMER or MetaCyc_GH4T_5948_MONOMER or MetaCyc_GH4T_6096_MONOMER or MetaCyc_GH4T_1174_MONOMER or MetaCyc_GH4T_1402_MONOMER or MetaCyc_GH4T_1510_MONOMER or MetaCyc_GH4T_1849_MONOMER or MetaCyc_GH4T_2828_MONOMER or MetaCyc_GH4T_3163_MONOMER or MetaCyc_GH4T_3596_MONOMER or MetaCyc_GH4T_3609_MONOMER or MetaCyc_GH4T_3964_MONOMER or MetaCyc_GH4T_3972_MONOMER or MetaCyc_GH4T_4000_MONOMER or MetaCyc_GH4T_4012_MONOMER.
- H(+) + H(+) + apo-4'-lycopenoate + NADPH <=> apo-4'-lycopenal + H2O + NADP(+) in the intracellular. MNXR62516_i (EC 1.2.1.-), encoded by MetaCyc_GH4T_4996_MONOMER or MetaCyc_GH4T_3036_MONOMER.
- H(+) + a trans-Δ3-cis-Δ9-hexadecenoyl-[acp] + NADPH <=> NADP(+) + a palmitoleoyl-[acp] in the intracellular. MNXR20971_i (EC 1.3.1.10), no gene assigned.
- a 3-oxo-cis-vaccenoyl-[acp] + CO(2) + holo-[acyl-carrier protein] <=> a palmitoleoyl-[acp] + a malonyl-[acp] in the intracellular. MNXR36778_i (EC 2.3.1.179), encoded by MetaCyc_GH4T_1512_MONOMER or MetaCyc_GH4T_2171_MONOMER or MetaCyc_GH4T_2577_MONOMER.
- H2O + a palmitoleoyl-[acp] <=> H(+) + holo-[acyl-carrier protein] + palmitoleate in the intracellular. MNXR37888_i (EC 3.1.2.14), no gene assigned.
- H(+) + UDP-2,3-bis(3-hydroxytetradecanoyl)-D-glucosamine(2-) + holo-[acyl-carrier protein] <=> UDP-3-O-[(3R)-3-hydroxytetradecanoyl]-D-glucosamine(1-) + an (3R)-3-hydroxymyristoyl-[acp] in the intracellular. MNXR38093_i (EC 2.3.1.191), encoded by MetaCyc_GH4T_2017_MONOMER.
- UDP-N-acetyl-alpha-D-glucosamine(2-) + an (3R)-3-hydroxymyristoyl-[acp] <=> UDP-3-O-[(3R)-3-hydroxytetradecanoyl]-N-acetyl-alpha-D-glucosamine + holo-[acyl-carrier protein] in the intracellular. MNXR38095_i (EC 2.3.1.129), encoded by MetaCyc_GH4T_2019_MONOMER.
- a cis,cis-delta5,23-C42:2-[acp] + a malonyl-[acp] <=> a cis,cis-delta7,25-3-oxo-C44:2-[acp] + CO(2) + holo-[acyl-carrier protein] in the intracellular. MNXR64048_i (EC 2.3.1.179), encoded by MetaCyc_GH4T_1512_MONOMER or MetaCyc_GH4T_2171_MONOMER or MetaCyc_GH4T_2577_MONOMER.
- H(+) + a cis,cis-delta7,25-3-oxo-C44:2-[acp] + NADPH <=> a cis,cis-delta7,25-3-hydroxyC44:2-[acp] + NADP(+) in the intracellular. MNXR64056_i (EC 1.1.1.100), encoded by MetaCyc_GH4T_5034_MONOMER or MetaCyc_GH4T_5061_MONOMER or MetaCyc_GH4T_943_MONOMER or MetaCyc_GH4T_5948_MONOMER or MetaCyc_GH4T_6096_MONOMER or MetaCyc_GH4T_1174_MONOMER or MetaCyc_GH4T_1402_MONOMER or MetaCyc_GH4T_1510_MONOMER or MetaCyc_GH4T_1849_MONOMER or MetaCyc_GH4T_2828_MONOMER or MetaCyc_GH4T_3163_MONOMER or MetaCyc_GH4T_3596_MONOMER or MetaCyc_GH4T_3609_MONOMER or MetaCyc_GH4T_3964_MONOMER or MetaCyc_GH4T_3972_MONOMER or MetaCyc_GH4T_4000_MONOMER or MetaCyc_GH4T_4012_MONOMER.
- H(+) + a cis-vaccen-2-enoyl-[acp] + NADPH <=> a cis-vaccenoyl-[acp] + NADP(+) in the intracellular. MNXR23894_i, no gene assigned.
- H(+) + cis-vaccenate + holo-[acyl-carrier protein] <=> a cis-vaccenoyl-[acp] + H2O in the intracellular. MNXR37890_i (EC 3.1.2.14), no gene assigned.
- H(+) + a trans-Δ3-cis-Δ5-dodecenoyl-[acp] + NADPH <=> a cis-Δ5-dodecenoyl-[acp] + NADP(+) in the intracellular. MNXR24132_i (EC 1.3.1.10), no gene assigned.
- a 3-oxo-cis-Δ7-tetradecenoyl-[acp] + CO(2) + holo-[acyl-carrier protein] <=> a cis-Δ5-dodecenoyl-[acp] + a malonyl-[acp] in the intracellular. MNXR37315_i (EC 2.3.1.41), encoded by MetaCyc_GH4T_5371_MONOMER or MetaCyc_GH4T_144_MONOMER or MetaCyc_GH4T_2576_MONOMER.
- a cis,cis-delta5,17-C36:2-[acp] + a malonyl-[acp] <=> a cis,cis-delta7,19-3-oxo-C38:2-[acp] + CO(2) + holo-[acyl-carrier protein] in the intracellular. MNXR64088_i (EC 2.3.1.179), encoded by MetaCyc_GH4T_1512_MONOMER or MetaCyc_GH4T_2171_MONOMER or MetaCyc_GH4T_2577_MONOMER.
- H(+) + a cis,cis-delta7,19-3-oxo-C38:2-[acp] + NADPH <=> a cis,cis-delta7,19-3-hydroxyC38:2-[acp] + NADP(+) in the intracellular. MNXR64040_i (EC 1.1.1.100), encoded by MetaCyc_GH4T_5034_MONOMER or MetaCyc_GH4T_5061_MONOMER or MetaCyc_GH4T_943_MONOMER or MetaCyc_GH4T_5948_MONOMER or MetaCyc_GH4T_6096_MONOMER or MetaCyc_GH4T_1174_MONOMER or MetaCyc_GH4T_1402_MONOMER or MetaCyc_GH4T_1510_MONOMER or MetaCyc_GH4T_1849_MONOMER or MetaCyc_GH4T_2828_MONOMER or MetaCyc_GH4T_3163_MONOMER or MetaCyc_GH4T_3596_MONOMER or MetaCyc_GH4T_3609_MONOMER or MetaCyc_GH4T_3964_MONOMER or MetaCyc_GH4T_3972_MONOMER or MetaCyc_GH4T_4000_MONOMER or MetaCyc_GH4T_4012_MONOMER.
- H(+) + NADPH + 3-oxo-docosapentaenoyl-CoA <=> NADP(+) + 3-hydroxy-docosapentaenoyl-CoA in the intracellular. MNXR62989_i (EC 1.1.1.100), encoded by MetaCyc_GH4T_5034_MONOMER or MetaCyc_GH4T_5061_MONOMER or MetaCyc_GH4T_943_MONOMER or MetaCyc_GH4T_5948_MONOMER or MetaCyc_GH4T_6096_MONOMER or MetaCyc_GH4T_1174_MONOMER or MetaCyc_GH4T_1402_MONOMER or MetaCyc_GH4T_1510_MONOMER or MetaCyc_GH4T_1849_MONOMER or MetaCyc_GH4T_2828_MONOMER or MetaCyc_GH4T_3163_MONOMER or MetaCyc_GH4T_3596_MONOMER or MetaCyc_GH4T_3609_MONOMER or MetaCyc_GH4T_3964_MONOMER or MetaCyc_GH4T_3972_MONOMER or MetaCyc_GH4T_4000_MONOMER or MetaCyc_GH4T_4012_MONOMER.
- H(+) + a 3-oxo-glutaryl-[acp] methyl ester + NADPH <=> a 3R-hydroxyglutaryl-[acp] methyl ester + NADP(+) in the intracellular. MNXR21506_i (EC 1.1.1.100), encoded by MetaCyc_GH4T_5948_MONOMER or MetaCyc_GH4T_6096_MONOMER or MetaCyc_GH4T_1174_MONOMER or MetaCyc_GH4T_1402_MONOMER or MetaCyc_GH4T_1510_MONOMER or MetaCyc_GH4T_1849_MONOMER or MetaCyc_GH4T_2828_MONOMER or MetaCyc_GH4T_3163_MONOMER or MetaCyc_GH4T_3596_MONOMER or MetaCyc_GH4T_3609_MONOMER or MetaCyc_GH4T_3964_MONOMER or MetaCyc_GH4T_3972_MONOMER or MetaCyc_GH4T_4000_MONOMER or MetaCyc_GH4T_4012_MONOMER.
- H(+) + NADPH + a 3-oxoacyl-[acp] <=> NADP(+) + a (3R)-3-hydroxyacyl-[acyl-carrier protein] in the intracellular. MNXR19616_i (EC 1.1.1.100), encoded by MetaCyc_GH4T_5034_MONOMER or MetaCyc_GH4T_5061_MONOMER or MetaCyc_GH4T_943_MONOMER or MetaCyc_GH4T_5948_MONOMER or MetaCyc_GH4T_6096_MONOMER or MetaCyc_GH4T_1174_MONOMER or MetaCyc_GH4T_1402_MONOMER or MetaCyc_GH4T_1510_MONOMER or MetaCyc_GH4T_1849_MONOMER or MetaCyc_GH4T_2828_MONOMER or MetaCyc_GH4T_3163_MONOMER or MetaCyc_GH4T_3596_MONOMER or MetaCyc_GH4T_3609_MONOMER or MetaCyc_GH4T_3964_MONOMER or MetaCyc_GH4T_3972_MONOMER or MetaCyc_GH4T_4000_MONOMER or MetaCyc_GH4T_4012_MONOMER.
- H2O + a trans-2-enoyl-[acyl-carrier protein] <=> a (3R)-3-hydroxyacyl-[acyl-carrier protein] in the intracellular. MNXR19611_i (EC 4.2.1.59), no gene assigned.
- H(+) + a 3-oxo-petroslinoyl-[acp] + NADPH <=> a (R)-3-hydroxypetroselinoyl-[acp] + NADP(+) in the intracellular. MNXR23888_i (EC 1.1.1.100), encoded by MetaCyc_GH4T_5034_MONOMER or MetaCyc_GH4T_5061_MONOMER or MetaCyc_GH4T_943_MONOMER.
- H(+) + a cis-delta13-3-oxo-C32:1-[acp] + NADPH <=> a cis-delta13-3-hydroxyC32:1-[acp] + NADP(+) in the intracellular. MNXR64039_i (EC 1.1.1.100), encoded by MetaCyc_GH4T_5034_MONOMER or MetaCyc_GH4T_5061_MONOMER or MetaCyc_GH4T_943_MONOMER.
- H(+) + a cis-delta15-3-oxo-C34:1-[acp] + NADPH <=> a cis-delta15-3-hydroxyC34:1-[acp] + NADP(+) in the intracellular. MNXR64051_i (EC 1.1.1.100), encoded by MetaCyc_GH4T_5034_MONOMER or MetaCyc_GH4T_5061_MONOMER or MetaCyc_GH4T_943_MONOMER.
- H(+) + a cis,cis-delta9,27-3-oxo-C46:2-[acp] + NADPH <=> a cis,cis-delta9,27-3-hydroxyC46:2-[acp] + NADP(+) in the intracellular. MNXR64073_i (EC 1.1.1.100), encoded by MetaCyc_GH4T_5034_MONOMER or MetaCyc_GH4T_5061_MONOMER or MetaCyc_GH4T_943_MONOMER or MetaCyc_GH4T_5948_MONOMER or MetaCyc_GH4T_6096_MONOMER or MetaCyc_GH4T_1174_MONOMER or MetaCyc_GH4T_1402_MONOMER or MetaCyc_GH4T_1510_MONOMER or MetaCyc_GH4T_1849_MONOMER or MetaCyc_GH4T_2828_MONOMER or MetaCyc_GH4T_3163_MONOMER or MetaCyc_GH4T_3596_MONOMER or MetaCyc_GH4T_3609_MONOMER or MetaCyc_GH4T_3964_MONOMER or MetaCyc_GH4T_3972_MONOMER or MetaCyc_GH4T_4000_MONOMER or MetaCyc_GH4T_4012_MONOMER.
- H(+) + a cis-delta7-3-oxo-C26:1-[acp] + NADPH <=> a cis-delta7-3-hydroxyC26:1-[acp] + NADP(+) in the intracellular. MNXR64052_i (EC 1.1.1.100), encoded by MetaCyc_GH4T_5034_MONOMER or MetaCyc_GH4T_5061_MONOMER or MetaCyc_GH4T_943_MONOMER.
- H(+) + NADPH + a 3-oxo-myristoyl-[acp] <=> NADP(+) + an (3R)-3-hydroxymyristoyl-[acp] in the intracellular. MNXR23878_i (EC 1.1.1.100), encoded by MetaCyc_GH4T_5034_MONOMER or MetaCyc_GH4T_5061_MONOMER or MetaCyc_GH4T_943_MONOMER.
- H2O + a trans tetradec-2-enoyl-[acp] <=> an (3R)-3-hydroxymyristoyl-[acp] in the intracellular. MNXR23879_i (EC 4.2.1.59), encoded by MetaCyc_GH4T_2018_MONOMER or MetaCyc_GH4T_2578_MONOMER.
- H(+) + a 3-oxo-cis-Δ5-dodecenoyl-[acp] + NADPH <=> a 3R-hydroxy cis Δ5-dodecenoyl-[acp] + NADP(+) in the intracellular. MNXR24130_i (EC 1.1.1.100), encoded by MetaCyc_GH4T_5034_MONOMER or MetaCyc_GH4T_5061_MONOMER or MetaCyc_GH4T_943_MONOMER or MetaCyc_GH4T_5948_MONOMER or MetaCyc_GH4T_6096_MONOMER or MetaCyc_GH4T_1174_MONOMER or MetaCyc_GH4T_1402_MONOMER or MetaCyc_GH4T_1510_MONOMER or MetaCyc_GH4T_1849_MONOMER or MetaCyc_GH4T_2828_MONOMER or MetaCyc_GH4T_3163_MONOMER or MetaCyc_GH4T_3596_MONOMER or MetaCyc_GH4T_3609_MONOMER or MetaCyc_GH4T_3964_MONOMER or MetaCyc_GH4T_3972_MONOMER or MetaCyc_GH4T_4000_MONOMER or MetaCyc_GH4T_4012_MONOMER.
- a trans-Δ3-cis-Δ5-dodecenoyl-[acp] + H2O <=> a 3R-hydroxy cis Δ5-dodecenoyl-[acp] in the intracellular. MNXR24131_i (EC 4.2.1.59), no gene assigned.
- NADPH + a 3-oxo-behenoyl-[acp] <=> NADP(+) + a (R)-3-hydroxybehenoyl-[acp] in the intracellular. MNXR24442_i (EC 1.1.1.100), encoded by MetaCyc_GH4T_5034_MONOMER or MetaCyc_GH4T_5061_MONOMER or MetaCyc_GH4T_943_MONOMER or MetaCyc_GH4T_5948_MONOMER or MetaCyc_GH4T_6096_MONOMER or MetaCyc_GH4T_1174_MONOMER or MetaCyc_GH4T_1402_MONOMER or MetaCyc_GH4T_1510_MONOMER or MetaCyc_GH4T_1849_MONOMER or MetaCyc_GH4T_2828_MONOMER or MetaCyc_GH4T_3163_MONOMER or MetaCyc_GH4T_3596_MONOMER or MetaCyc_GH4T_3609_MONOMER or MetaCyc_GH4T_3964_MONOMER or MetaCyc_GH4T_3972_MONOMER or MetaCyc_GH4T_4000_MONOMER or MetaCyc_GH4T_4012_MONOMER.
- H(+) + NADPH + a 3-oxo-octanoyl-[acp] <=> a (R)-3-hydroxyoctanoyl-[acp] + NADP(+) in the intracellular. MNXR23868_i (EC 1.1.1.100), encoded by MetaCyc_GH4T_5034_MONOMER or MetaCyc_GH4T_5061_MONOMER or MetaCyc_GH4T_943_MONOMER.
- H2O + a trans oct-2-enoyl-[acp] <=> a (R)-3-hydroxyoctanoyl-[acp] in the intracellular. MNXR20007_i (EC 4.2.1.59), no gene assigned.
- H(+) + NADPH + a 3-oxo-decanoyl-[acp] <=> NADP(+) + an (R)-3-hydroxydecanoyl-[acp] in the intracellular. MNXR23871_i (EC 1.1.1.100), encoded by MetaCyc_GH4T_5034_MONOMER or MetaCyc_GH4T_5061_MONOMER or MetaCyc_GH4T_943_MONOMER.
- H2O + a trans-Δ2-decenoyl-[acp] <=> an (R)-3-hydroxydecanoyl-[acp] in the intracellular. MNXR20342_i (EC 4.2.1.59), no gene assigned.
- H(+) + NADPH + a 3-oxo-dodecanoyl-[acp] <=> a (R)-3-hydroxydodecanoyl-[acp] + NADP(+) in the intracellular. MNXR23874_i (EC 1.1.1.100), encoded by MetaCyc_GH4T_5034_MONOMER or MetaCyc_GH4T_5061_MONOMER or MetaCyc_GH4T_943_MONOMER.
- H2O + a trans dodec-2-enoyl-[acp] <=> a (R)-3-hydroxydodecanoyl-[acp] in the intracellular. MNXR23875_i (EC 4.2.1.59), no gene assigned.
- H(+) + a cis,cis-delta11,23-3-oxo-C42:2-[acp] + NADPH <=> a cis,cis-delta11,23-3-hydroxyC42:2-[acp] + NADP(+) in the intracellular. MNXR64075_i (EC 1.1.1.100), encoded by MetaCyc_GH4T_5034_MONOMER or MetaCyc_GH4T_5061_MONOMER or MetaCyc_GH4T_943_MONOMER or MetaCyc_GH4T_5948_MONOMER or MetaCyc_GH4T_6096_MONOMER or MetaCyc_GH4T_1174_MONOMER or MetaCyc_GH4T_1402_MONOMER or MetaCyc_GH4T_1510_MONOMER or MetaCyc_GH4T_1849_MONOMER or MetaCyc_GH4T_2828_MONOMER or MetaCyc_GH4T_3163_MONOMER or MetaCyc_GH4T_3596_MONOMER or MetaCyc_GH4T_3609_MONOMER or MetaCyc_GH4T_3964_MONOMER or MetaCyc_GH4T_3972_MONOMER or MetaCyc_GH4T_4000_MONOMER or MetaCyc_GH4T_4012_MONOMER.
- H(+) + NADPH + an acetoacetyl-[acp] <=> NADP(+) + a (R)-3-hydroxybutanoyl-[acp] in the intracellular. MNXR23861_i (EC 1.1.1.100), encoded by MetaCyc_GH4T_5034_MONOMER or MetaCyc_GH4T_5061_MONOMER or MetaCyc_GH4T_943_MONOMER or MetaCyc_GH4T_5948_MONOMER or MetaCyc_GH4T_6096_MONOMER or MetaCyc_GH4T_1174_MONOMER or MetaCyc_GH4T_1402_MONOMER or MetaCyc_GH4T_1510_MONOMER or MetaCyc_GH4T_1849_MONOMER or MetaCyc_GH4T_2828_MONOMER or MetaCyc_GH4T_3163_MONOMER or MetaCyc_GH4T_3596_MONOMER or MetaCyc_GH4T_3609_MONOMER or MetaCyc_GH4T_3964_MONOMER or MetaCyc_GH4T_3972_MONOMER or MetaCyc_GH4T_4000_MONOMER or MetaCyc_GH4T_4012_MONOMER.
- H2O + a crotonyl-[acp] <=> a (R)-3-hydroxybutanoyl-[acp] in the intracellular. MNXR20006_i (EC 4.2.1.59), no gene assigned.
- H(+) + NADPH + 3-oxo-eicosatrienoyl-CoA <=> NADP(+) + 3-hydroxy-eicosatrienoyl-CoA in the intracellular. MNXR62733_i (EC 1.1.1.100), encoded by MetaCyc_GH4T_5034_MONOMER or MetaCyc_GH4T_5061_MONOMER or MetaCyc_GH4T_943_MONOMER or MetaCyc_GH4T_5948_MONOMER or MetaCyc_GH4T_6096_MONOMER or MetaCyc_GH4T_1174_MONOMER or MetaCyc_GH4T_1402_MONOMER or MetaCyc_GH4T_1510_MONOMER or MetaCyc_GH4T_1849_MONOMER or MetaCyc_GH4T_2828_MONOMER or MetaCyc_GH4T_3163_MONOMER or MetaCyc_GH4T_3596_MONOMER or MetaCyc_GH4T_3609_MONOMER or MetaCyc_GH4T_3964_MONOMER or MetaCyc_GH4T_3972_MONOMER or MetaCyc_GH4T_4000_MONOMER or MetaCyc_GH4T_4012_MONOMER.
- H(+) + a cis-delta17-3-oxo-C36:1-[acp] + NADPH <=> a cis-delta17-3-hydroxyC36:1-[acp] + NADP(+) in the intracellular. MNXR64086_i (EC 1.1.1.100), encoded by MetaCyc_GH4T_5034_MONOMER or MetaCyc_GH4T_5061_MONOMER or MetaCyc_GH4T_943_MONOMER.
- H(+) + NADPH + a 3-oxo-hexanoyl-[acp] <=> an (R)-3-hydroxyhexanoyl-[acp] + NADP(+) in the intracellular. MNXR23864_i (EC 1.1.1.100), encoded by MetaCyc_GH4T_5034_MONOMER or MetaCyc_GH4T_5061_MONOMER or MetaCyc_GH4T_943_MONOMER.
- H2O + a trans hex-2-enoyl-[acp] <=> an (R)-3-hydroxyhexanoyl-[acp] in the intracellular. MNXR23865_i (EC 4.2.1.59), no gene assigned.
- H(+) + a 3-oxo-cis-Δ9-hexadecenoyl-[acp] + NADPH <=> a 3R-hydroxy cis Δ9-hexadecenoyl-[acp] + NADP(+) in the intracellular. MNXR20969_i (EC 1.1.1.100), encoded by MetaCyc_GH4T_5034_MONOMER or MetaCyc_GH4T_5061_MONOMER or MetaCyc_GH4T_943_MONOMER.
- a 3R-hydroxy cis Δ9-hexadecenoyl-[acp] <=> a trans-Δ3-cis-Δ9-hexadecenoyl-[acp] + H2O in the intracellular. MNXR20970_i (EC 4.2.1.59), no gene assigned.
- H(+) + NADPH + a 3-oxo-docosapentaenoyl [acp] <=> NADP(+) + 3R-hydroxy-docosapentaenoyl [acp] in the intracellular. MNXR62742_i (EC 1.1.1.100), encoded by MetaCyc_GH4T_5034_MONOMER or MetaCyc_GH4T_5061_MONOMER or MetaCyc_GH4T_943_MONOMER.
- H(+) + a cis-delta5-3-oxo-C24:1-[acp] + NADPH <=> a cis-delta5-3-hydroxyC24:1-[acp] + NADP(+) in the intracellular. MNXR64080_i (EC 1.1.1.100), encoded by MetaCyc_GH4T_5034_MONOMER or MetaCyc_GH4T_5061_MONOMER or MetaCyc_GH4T_943_MONOMER.
- H(+) + a 3-oxo-stearoyl-[acp] + NADPH <=> a (R)-3-hydroxystearoyl-[acp] + NADP(+) in the intracellular. MNXR23932_i (EC 1.1.1.100), encoded by MetaCyc_GH4T_5034_MONOMER or MetaCyc_GH4T_5061_MONOMER or MetaCyc_GH4T_943_MONOMER.
- a trans-octadec-2-enoyl-[acp] + H2O <=> a (R)-3-hydroxystearoyl-[acp] in the intracellular. MNXR23933_i (EC 4.2.1.59), no gene assigned.
- H(+) + a 3-oxo-pimelyl-[acp] methyl ester + NADPH <=> a 3R-hydroxypimelyl-[acp] methyl ester + NADP(+) in the intracellular. MNXR21510_i (EC 1.1.1.100), encoded by MetaCyc_GH4T_5034_MONOMER or MetaCyc_GH4T_5061_MONOMER or MetaCyc_GH4T_943_MONOMER.
- H(+) + a cis,cis-delta21,39-3-oxo-C58:2-[acp] + NADPH <=> a cis,cis-delta21,39-3-hydroxyC58:2-[acp] + NADP(+) in the intracellular. MNXR64074_i (EC 1.1.1.100), encoded by MetaCyc_GH4T_5034_MONOMER or MetaCyc_GH4T_5061_MONOMER or MetaCyc_GH4T_943_MONOMER or MetaCyc_GH4T_5948_MONOMER or MetaCyc_GH4T_6096_MONOMER or MetaCyc_GH4T_1174_MONOMER or MetaCyc_GH4T_1402_MONOMER or MetaCyc_GH4T_1510_MONOMER or MetaCyc_GH4T_1849_MONOMER or MetaCyc_GH4T_2828_MONOMER or MetaCyc_GH4T_3163_MONOMER or MetaCyc_GH4T_3596_MONOMER or MetaCyc_GH4T_3609_MONOMER or MetaCyc_GH4T_3964_MONOMER or MetaCyc_GH4T_3972_MONOMER or MetaCyc_GH4T_4000_MONOMER or MetaCyc_GH4T_4012_MONOMER.
- H(+) + a cis,cis-delta11,29-3-oxo-C48:2-[acp] + NADPH <=> a cis,cis-delta11,29-3-hydroxy C48:2-[acp] + NADP(+) in the intracellular. MNXR64085_i (EC 1.1.1.100), encoded by MetaCyc_GH4T_5034_MONOMER or MetaCyc_GH4T_5061_MONOMER or MetaCyc_GH4T_943_MONOMER or MetaCyc_GH4T_5948_MONOMER or MetaCyc_GH4T_6096_MONOMER or MetaCyc_GH4T_1174_MONOMER or MetaCyc_GH4T_1402_MONOMER or MetaCyc_GH4T_1510_MONOMER or MetaCyc_GH4T_1849_MONOMER or MetaCyc_GH4T_2828_MONOMER or MetaCyc_GH4T_3163_MONOMER or MetaCyc_GH4T_3596_MONOMER or MetaCyc_GH4T_3609_MONOMER or MetaCyc_GH4T_3964_MONOMER or MetaCyc_GH4T_3972_MONOMER or MetaCyc_GH4T_4000_MONOMER or MetaCyc_GH4T_4012_MONOMER.
- H(+) + a 3-oxo-cis-Δ7-tetradecenoyl-[acp] + NADPH <=> a 3R-hydroxy cis Δ7-tetradecenoyl-[acp] + NADP(+) in the intracellular. MNXR20965_i (EC 1.1.1.100), encoded by MetaCyc_GH4T_5034_MONOMER or MetaCyc_GH4T_5061_MONOMER or MetaCyc_GH4T_943_MONOMER or MetaCyc_GH4T_5948_MONOMER or MetaCyc_GH4T_6096_MONOMER or MetaCyc_GH4T_1174_MONOMER or MetaCyc_GH4T_1402_MONOMER or MetaCyc_GH4T_1510_MONOMER or MetaCyc_GH4T_1849_MONOMER or MetaCyc_GH4T_2828_MONOMER or MetaCyc_GH4T_3163_MONOMER or MetaCyc_GH4T_3596_MONOMER or MetaCyc_GH4T_3609_MONOMER or MetaCyc_GH4T_3964_MONOMER or MetaCyc_GH4T_3972_MONOMER or MetaCyc_GH4T_4000_MONOMER or MetaCyc_GH4T_4012_MONOMER.
- a 3R-hydroxy cis Δ7-tetradecenoyl-[acp] <=> a trans-Δ3-cis-Δ7-tetradecenoyl-[acp] + H2O in the intracellular. MNXR20966_i (EC 4.2.1.59), no gene assigned.
- H(+) + a 3-oxo-cis-vaccenoyl-[acp] + NADPH <=> a (R)-3-hydroxy-cis-vaccenoyl-[acp] + NADP(+) in the intracellular. MNXR23892_i (EC 1.1.1.100), encoded by MetaCyc_GH4T_5034_MONOMER or MetaCyc_GH4T_5061_MONOMER or MetaCyc_GH4T_943_MONOMER.